One subsystem of Parageobacillus thermoglucosidasius NCIMB 11955 genome-scale model (biosustain/p-thermo), a genome-scale metabolic model of Parageobacillus thermoglucosidasius: 8 reactions and 8 genes.
The model file names no subsystems; reactions are grouped by the subsystem or pathway that their identifiers have in BiGG, VMH, KEGG or MetaCyc, so a group may be only a fragment of its pathway.

reaction | equation | compartment | EC | gene rule | PMID
sn-Glycerol-3-phosphate:NAD+ 2-oxidoreductase | sn-Glycerol + NAD+ -> Glyceronephosphate + NADH | cytosol | 1.1.1.8, 1.1.1.94 | RTMO01003 | -
CTP:phosphatidate cytidyltransferase | CTP + Phosphatidate <-> CDP-1,2-diacylglycerol + H+ + Pyrophosphate | cytosol | 2.7.7.41 | G_RTMO05989 | -
glycerophosphate phosphatidyltransferase; | CDP-1,2-diacylglycerol + sn-Glycerol + 3 H+ -> CMP + Phosphatidylglycerophosphate | cytosol | 2.7.8.5 | G_RTMO06143 | -
Phosphatidylglycerophosphate phosphohydrolase | H2O + Phosphatidylglycerophosphate -> 2 H+ + Phosphatidylglycerol + Orthophosphate | cytosol | 3.1.3.27 | G_RTMO06142 | -
Cardiolipin synthase | 2 Phosphatidylglycerol -> Cardiolipin + Glycerol | cytosol | 2.7.8.- | G_RTMO06145 | -
phosphatidylserine decarboxylase | Phosphatidylserine -> CO2 + Phosphatidylethanolamine | cytosol | 4.1.1.65 | G_RTMO06144 | -
3-methylbutyryl-CoA:[acyl-carrier-protein] transferase | Acyl-carrier + 3-Methylbutanoyl-CoA <-> CoA + H+ + 3-Methylbutanoyl-ACP | cytosol | - | G_RTMO06151 | -
isobutyryl-CoA:[acyl-carrier-protein] transferase | Acyl-carrier + 2-Methylpropanoyl-CoA <-> CoA + H+ + 2-Methylpropanoyl-ACP | cytosol | - | G_RTMO06152 | -

Subsystem: Glycerophospholipid metabolism